One subsystem of reduced_model_S13 (LewisLabUCSD/iCHO3K), a genome-scale metabolic model of an organism or community that the file does not name: 6 reactions and 19 genes.

- 17 l-argininium(1+) + 16 l-aspartate(1-) + 801 atp c10h12n5o13p3 + 5 l-asparagine + 1068 h2o + 19 l-glutamine + 30 l-glutamate(1-) + 23 l-alanine + 10 l-proline + 4 l-methionine + 6 l-histidine + 16 l-serine + 11 glycine + 12 l-threonine + 41 l-leucine + 22 l-lysinium(1+) + 8 l-phenylalanine + 5 l-tryptophan + 7 l-tyrosine + 15 l-valine → 801 phosphate + 801 adp c10h12n5o10p2 + apoa1 in the cytosol. Apo-Ai Protein Assembly, encoded by Bmp1 or Apoa1.
- 3 l-alanine + 3 glycine + l-asparagine + 348 h2o + 13 l-aspartate(1-) + 9 l-glutamate(1-) + l-argininium(1+) + 5 l-proline + 348 atp c10h12n5o13p3 + 3 l-glutamine + 3 l-serine + l-threonine + l-cysteine + 5 l-methionine + 3 l-phenylalanine + 4 l-tyrosine + 8 l-isoleucine + 10 l-leucine + 7 l-lysinium(1+) + 6 l-valine + l-histidine → 261 adp c10h12n5o10p2 + 261 phosphate + 87 amp c10h12n5o7p + 87 diphosphate + mitoapo-acp in the mitochondrion. Acp Protein Assembly, encoded by Ndufab1.
- 27 l-argininium(1+) + 45 l-aspartate(1-) + 2792 atp c10h12n5o13p3 + 34 l-asparagine + 2792 h2o + 17 l-glutamine + 42 l-glutamate(1-) + 61 l-alanine + 32 l-proline + 10 l-methionine + 19 l-histidine + 41 l-serine + 52 glycine + 30 l-threonine + 40 l-cysteine + 15 l-isoleucine + 65 l-leucine + 58 l-lysinium(1+) + 28 l-phenylalanine + 8 l-tryptophan + 26 l-tyrosine + 48 l-valine → 698 amp c10h12n5o7p + 698 diphosphate + 2094 phosphate + 2094 adp c10h12n5o10p2 + apotransferin in the cytosol. T9 Protein Assembly, encoded by Tfrc.
- 12 l-argininium(1+) + 26 l-aspartate(1-) + 1400 atp c10h12n5o13p3 + 12 l-asparagine + 1400 h2o + 14 l-glutamine + 15 l-glutamate(1-) + 22 l-alanine + 15 l-proline + 8 l-methionine + 9 l-histidine + 31 l-serine + 18 glycine + 25 l-threonine + 6 l-cysteine + 12 l-isoleucine + 39 l-leucine + 18 l-lysinium(1+) + 20 l-phenylalanine + 7 l-tryptophan + 13 l-tyrosine + 28 l-valine → 350 amp c10h12n5o7p + 350 diphosphate + 1050 phosphate + 1050 adp c10h12n5o10p2 + primed glycogenin (glycogenin-8[1,4-glc]) in the cytosol. Glycogenin Protein Assembly, encoded by Gyg1.
- 0.0024 1-alkyl 2-acylglycerol 3-phosphocholine + 0.005 chsterol c + 0.19 Diacylglycerol + 0.0014 lysophosphatidylethanolamine + 0.0016 1-phosphatidyl-1d-myo-inositol(1-) + 0.0092 phosphatidylcholine + 0.0034 phosphatidylethanolamine + 0.0002 phosphatidylserine + 0.0004 sphingomyelin betaine + 0.34 cholesterol ester + 0.44 triacylglycerol-ld-pool + 0.0006 lysophosphatidylcholine + 0.005 r total 2 position + 0.0008 1-alkenyl 2-acylglycerol 3-phosphoethanolamine plasmalogen → lipid-droplet in the cytosol. Lipid droplet formation, encoded by Plin3 or Fitm1 or Plin2 or Plin4 or Plin1 or Bscl2 or Cidea or Fitm2.
- lipid-droplet → 0.0024 1-alkyl 2-acylglycerol 3-phosphocholine + 0.005 chsterol c + 0.19 Diacylglycerol + 0.0014 lysophosphatidylethanolamine + 0.0016 1-phosphatidyl-1d-myo-inositol(1-) + 0.0092 phosphatidylcholine + 0.0034 phosphatidylethanolamine + 0.0002 phosphatidylserine + 0.0004 sphingomyelin betaine + 0.34 cholesterol ester + 0.44 triacylglycerol-ld-pool + 0.0006 lysophosphatidylcholine + 0.005 r total 2 position + 0.0008 1-alkenyl 2-acylglycerol 3-phosphoethanolamine plasmalogen in the cytosol. Lipid droplet degradation, encoded by Prkaca or Prkacb or Fabp4 or Ppp1ca or Ppp1cc or Ppp1cb.

Subsystem: PROTEIN ASSEMBLY